De Novo Triacylglycerol Biosynthesis TG(i-20:0/i-19:0/i-12:0) (SMP0040580, PW041484)

Organism: Homo sapiens
Category: Metabolic

Summary:
A triglyceride (TG, triacylglycerol, TAG, or triacylglyceride) is an ester derived from glycerol and three fatty acids. Triglycerides are the main constituents of body fat in humans and other animals, as well as vegetable fat. They are also present in the blood to enable the bidirectional transference of adipose fat and blood glucose from the liver, and are a major component of human skin oils. (Wikipedia) De novo biosynthesis of triglycerides is also known as the phosphatidic acid pathway, and it is mainly associated with the liver and adipose tissue. All membrane-localized enzymes are coloured dark green in the image. First, dihydroxyacetone phosphate (or glycerone phosphate) from glycolysis is used by the cytosolic enzyme glycerol-3-phosphate dehydrogenase [NAD(+)] to synthesize sn-glycerol 3-phosphate. Second, the mitochondrial outer membrane enzyme glycerol-3-phosphate acyltransferase esterifies an acyl-group to the sn-1 position of sn-glycerol 3-phosphate to form 1-acyl-sn-glycerol 3-phosphate (lysophosphatidic acid or LPA). The next three steps are localized to the endoplasmic reticulum membrane. The enzyme 1-acyl-sn-glycerol-3-phosphate acyltransferase converts LPA into phosphatidic acid (1,2-diacyl-sn-glycerol 3-phosphate) by esterifying an acyl-group to the sn-2 position of the glycerol backbone. Next, magnesium-dependent phosphatidate phosphatase catalyzes the conversion of phosphatidic acid into diacylglycerol. Last, the enzyme diacylglycerol O-acyltransferase synthesizes triacylglycerol from diacylglycerol and a fatty acyl-CoA.

Steps:
1. NADH + Dihydroxyacetone phosphate + Hydrogen Ion => NAD + Glycerol 3-phosphate; catalyst: Glycerol-3-phosphate dehydrogenase [NAD(+)], cytoplasmic (GPD1)
2. Isoeicosanoyl-CoA + Glycerol 3-phosphate => Coenzyme A + LPA(i-20:0/0:0); catalyst: Glycerol-3-phosphate acyltransferase 1, mitochondrial (GPAM)
3. LPA(i-20:0/0:0) + Isononadecanoyl-CoA => Coenzyme A + PA(i-20:0/i-19:0); catalyst: 1-acyl-sn-glycerol-3-phosphate acyltransferase alpha (AGPAT1)
4. Water + PA(i-20:0/i-19:0) => DG(i-20:0/i-19:0/0:0) + Phosphate; catalyst: Phosphatidate phosphatase LPIN1 (LPIN1)
5. DG(i-20:0/i-19:0/0:0) + Isododecanoyl-CoA => Coenzyme A + TG(i-20:0/i-19:0/i-12:0); catalyst: Diacylglycerol O-acyltransferase 1 (DGAT1)

Linked pathways:
Glycolysis via Dihydroxyacetone phosphate

Proteins:
Glycerol-3-phosphate acyltransferase 1, mitochondrial (GPAM, Q9HCL2); Glycerol-3-phosphate dehydrogenase [NAD(+)], cytoplasmic (GPD1, P21695); 1-acyl-sn-glycerol-3-phosphate acyltransferase alpha (AGPAT1, Q99943); Diacylglycerol O-acyltransferase 1 (DGAT1, O75907); Phosphatidate phosphatase LPIN1 (LPIN1, Q14693)

Metabolites:
Coenzyme A; DG(i-20:0/i-19:0/0:0); Dihydroxyacetone phosphate; Glycerol 3-phosphate; Hydrogen Ion; Isododecanoyl-CoA; Isoeicosanoyl-CoA; Isononadecanoyl-CoA; LPA(i-20:0/0:0); NAD; NADH; PA(i-20:0/i-19:0); Phosphate; TG(i-20:0/i-19:0/i-12:0); Water

References:
PMID 18238778, PMID 21873652, PMID 16214399, PMID 8944226, PMID 24549054, PMID 7772607, PMID 14702039, PMID 17974005